One subsystem of AGORA 1.03 Clostridium sartagoforme AAU1, a genome-scale metabolic model of Clostridium sartagoforme AAU1: 15 reactions and 20 genes.

- D-Fructose 1-phosphate <-> Dihydroxyacetone phosphate + D-Glyceraldehyde in the cytosol. D-Fructose 1-Phosphate D-Glyceraldehyde-3-Phosphate-Lyase (EC 4.1.2.13), encoded by g.31085.CDS.181.
- L-Rhamnulose 1-phosphate <-> Dihydroxyacetone phosphate + (S)-lactaldehyde in the cytosol. Rhamnulose-1-phosphate aldolase (EC 4.1.2.19), encoded by g.31085.CDS.766.
- ATP + D-Glyceraldehyde -> ADP + Glyceraldehyde 3-phosphate + H+ in the cytosol. Triokinase (EC 2.7.1.28), encoded by g.31085.CDS.2001.
- ATP + L-fucose -> ADP + L-Fucose 1-phosphate + H+ in the cytosol. Fucokinase (EC 2.7.1.52), encoded by g.31085.CDS.2409.
- ATP + D-Mannose -> ADP + H+ + D-Mannose 6-phosphate in the cytosol. Hexokinase (D-Mannose:ATP) (EC 2.7.1.1, 2.7.1.7), no gene assigned.
- D-Mannose 6-phosphate <-> D-Fructose 6-phosphate in the cytosol. Mannose-6-Phosphate Isomerase (EC 5.3.1.8), encoded by g.31085.CDS.3899 or g.31085.CDS.837 or g.31085.CDS.1565.
- D-Mannitol 1-phosphate + NAD+ <-> D-Fructose 6-phosphate + H+ + NADH in the cytosol. mannitol-1-phosphate 5-dehydrogenase (EC 1.1.1.17), encoded by g.31085.CDS.97 or g.31085.CDS.97.
- D-Fructose 6-phosphate + UTP -> D-Fructose 1,6-bisphosphate + H+ + UDP in the cytosol. UTP:D-Fructose-6-Phosphate 1-Phosphotransferase, encoded by g.31085.CDS.1759.
- GDP + H+ + D-Mannose 1-phosphate -> GDP-alpha-D-mannose(2-) + phosphate in the cytosol. Mannose-1-Phosphate Guanylyltransferase (GDP) (EC 2.7.7.22), encoded by (g.31085.CDS.2523 or g.31085.CDS.675 or g.31085.CDS.69 or g.31085.CDS.428) or (g.31085.CDS.69 or g.31085.CDS.675 or g.31085.CDS.2523 or g.31085.CDS.428).
- GDP-alpha-D-mannose(2-) -> GDP-4-dehydro-6-deoxy-alpha-D-mannose(2-) + H2O in the cytosol. GDP-D-Mannose Dehydratase (EC 4.2.1.47), encoded by g.31085.CDS.561.
- GDP-4-dehydro-6-deoxy-alpha-D-mannose(2-) + H+ + NADPH -> GDP-L-fucose(2-) + NADP+ in the cytosol. GDP-L-Fucose Synthase (EC 1.1.1.271), encoded by g.31085.CDS.279.
- L-Rhamnose <-> L-Rhamnulose in the cytosol. L-rhamnose isomerase (EC 5.3.1.14), encoded by g.31085.CDS.145 or g.31085.CDS.145.
- ATP + L-Rhamnulose -> ADP + H+ + L-Rhamnulose 1-phosphate in the cytosol. rhamnulokinase (EC 2.7.1.5), encoded by g.31085.CDS.457.
- D-glucose <-> D-Fructose in the cytosol. xylose isomerase (EC 5.3.1.5), encoded by g.31085.CDS.505 or g.31085.CDS.5.
- ATP + D-Fructose -> ADP + D-Fructose 6-phosphate + H+ in the cytosol. Hexokinase (D-Fructose:ATP) (EC 2.7.1.1, 2.7.1.4), encoded by g.31085.CDS.3921.

Subsystem: Fructose and mannose metabolism